Biotin metabolism in Domibacillus aminovorans
Subsystem of 29332.0 (lanl/friendlyNets), a genome-scale metabolic model of Domibacillus aminovorans. It holds 6 reactions and 4 genes.
The model file names no subsystems; reactions are grouped by the subsystem or pathway that their identifiers have in BiGG, VMH, KEGG or MetaCyc, so a group may be only a fragment of its pathway.

1. Biotin:CoA ligase (AMP-forming), EC 6.2.1.11, 6.3.4.10, 6.3.4.11
   BIOT + ATP => PPi + Biotinyl-5-AMP  (cytosol)
   Genes: WP_018393767.1

2. Biotinyl-5'-AMP:apo-[carboxylase] ligase (AMP-forming), EC 6.3.4.10, 6.3.4.11, 6.3.4.15
   Biotinyl-5-AMP + Apo-[carboxylase] <=> AMP + H+ + Holo-[carboxylase]  (cytosol)
   Genes: WP_018393767.1

3. 6-Carboxyhexanoyl-CoA:L-alanine C-carboxyhexanoyltransferase (decarboxylating), EC 2.3.1.47
   Pimeloyl-CoA + L-Alanine + H+ => CoA + CO2 + 8-Amino-7-oxononanoate  (cytosol)
   Genes: WP_063974275.1

4. S-Adenosyl-L-methionine:8-amino-7-oxononanoate aminotransferase, EC 2.6.1.62
   8-Amino-7-oxononanoate + S-Adenosyl-L-methionine <=> 7-8-Diaminononanoate + S-Adenosyl-4-methylthio-2-oxobutanoate  (cytosol)
   Genes: WP_018391964.1

5. 7,8-Diaminononanoate:carbon-dioxide cyclo-ligase, EC 6.3.3.3
   ATP + CO2 + 7-8-Diaminononanoate => Dethiobiotin + ADP + Phosphate + 3 H+  (cytosol)
   Genes: WP_018391965.1

6. RXN-11484, EC 2.3.1.47
   7-Hydroxy-7-oxoheptanoyl-[acyl-carrier protein] + L-Alanine + H+ => CO2 + 8-Amino-7-oxononanoate + ACP  (cytosol)
   Genes: WP_063974275.1